Metabolic pathways - Klebsiella pneumoniae subsp. pneumoniae KPNIH27 (part 2 of 8)
KEGG pathway kpz01100
Organism: Klebsiella pneumoniae subsp. pneumoniae KPNIH27 (Prokaryotes > Bacteria > Enterobacteria > Klebsiella)
Derived from the reference map by orthology, which does not show that the pathway is active here.
Only part of this genome's gene assignments is listed here.

## Pentose phosphate pathway (Pentose phosphate cycle) (module M00004, complete in this genome)
(10) alpha-D-Glucose 6-phosphate <=> beta-D-Glucose 6-phosphate (R02739, EC 5.3.1.9). Catalysed by glucose-6-phosphate isomerase: pgi.

## Glycolysis (Embden-Meyerhof pathway), glucose => pyruvate (module M00001, complete in this genome)
(1) alpha-D-Glucose <=> alpha-D-Glucose 6-phosphate. ATP + alpha-D-Glucose <=> ADP + alpha-D-Glucose 6-phosphate (R01786, EC 2.7.1.2). Catalysed by glucokinase: glk (KPNIH27_18200).
(2) alpha-D-Glucose 6-phosphate <=> D-Fructose 6-phosphate. Reaction R13199 (pgi), as in step 9 of module M00004.
(3) D-Fructose 6-phosphate <=> D-Fructose 1,6-bisphosphate. ATP + D-Fructose 6-phosphate <=> ADP + D-Fructose 1,6-bisphosphate (R00756, EC 2.7.1.11). Catalysed by 6-phosphofructokinase 1: KPNIH27_00255, KPNIH27_00410; 6-phosphofructokinase 2: KPNIH27_15180.
(4) D-Fructose 1,6-bisphosphate <=> Glycerone phosphate + D-Glyceraldehyde 3-phosphate (R01068, EC 4.1.2.13). Catalysed by fructose-bisphosphate aldolase, class II: KPNIH27_00270, KPNIH27_05315, KPNIH27_21425; fructose-bisphosphate aldolase, class I: KPNIH27_17240.
(5) Glycerone phosphate <=> D-Glyceraldehyde 3-phosphate. D-Glyceraldehyde 3-phosphate <=> Glycerone phosphate (R01015, EC 5.3.1.1). Catalysed by triosephosphate isomerase (TIM): KPNIH27_24715.
(6) D-Glyceraldehyde 3-phosphate <=> 3-Phospho-D-glyceroyl phosphate. D-Glyceraldehyde 3-phosphate + Orthophosphate + NAD+ <=> 3-Phospho-D-glyceroyl phosphate + NADH + H+ (R01061, EC 1.2.1.12). Catalysed by glyceraldehyde 3-phosphate dehydrogenase (phosphorylating): KPNIH27_10185, KPNIH27_11720.
(7) 3-Phospho-D-glyceroyl phosphate <=> 3-Phospho-D-glycerate. ATP + 3-Phospho-D-glycerate <=> ADP + 3-Phospho-D-glyceroyl phosphate (R01512, EC 2.7.2.3). Catalysed by phosphoglycerate kinase: KPNIH27_21430.
(8) 3-Phospho-D-glycerate <=> 2-Phospho-D-glycerate. 2-Phospho-D-glycerate <=> 3-Phospho-D-glycerate (R01518, EC 5.4.2.11, 5.4.2.12). Catalysed by 2,3-bisphosphoglycerate-dependent phosphoglycerate mutase: gpmA (KPNIH27_07475); 2,3-bisphosphoglycerate-independent phosphoglycerate mutase: KPNIH27_24420; 2,3-bisphosphoglycerate-dependent phosphoglycerate mutase: KPNIH27_03480.
(9) 2-Phospho-D-glycerate <=> Phosphoenolpyruvate. 2-Phospho-D-glycerate <=> Phosphoenolpyruvate + H2O (R00658, EC 4.2.1.11). Catalysed by enolase 1/2/3: eno (KPNIH27_20330).
(10) Phosphoenolpyruvate <=> Pyruvate. ATP + Pyruvate <=> ADP + Phosphoenolpyruvate (R00200, EC 2.7.1.40). Catalysed by pyruvate kinase: KPNIH27_14920, KPNIH27_16360.

## Pimeloyl-ACP biosynthesis, BioC-BioH pathway, malonyl-ACP => pimeloyl-ACP (module M00572, complete in this genome)
(1) Malonyl-[acyl-carrier protein] <=> Malonyl-[acp] methyl ester. Reaction R09543.
(2) Malonyl-[acp] methyl ester <=> 3-Ketoglutaryl-[acp] methyl ester. Malonyl-[acp] methyl ester + Malonyl-[acyl-carrier protein] <=> 3-Ketoglutaryl-[acp] methyl ester + CO2 + Acyl-carrier protein (R10115, EC 2.3.1.179, 2.3.1.41). Catalysed by 3-oxoacyl-[acyl-carrier-protein] synthase I: KPNIH27_18070; 3-oxoacyl-[acyl-carrier-protein] synthase II: KPNIH27_09315, KPNIH27_13085.
(3) 3-Ketoglutaryl-[acp] methyl ester <=> 3-Hydroxyglutaryl-[acp] methyl ester. 3-Ketoglutaryl-[acp] methyl ester + NADPH + H+ <=> 3-Hydroxyglutaryl-[acp] methyl ester + NADP+ (R10116, EC 1.1.1.100). Catalysed by 3-oxoacyl-[acyl-carrier protein] reductase: KPNIH27_06745, fabG, KPNIH27_12775.
(4) 3-Hydroxyglutaryl-[acp] methyl ester <=> Enoylglutaryl-[acp] methyl ester. 3-Hydroxyglutaryl-[acp] methyl ester <=> Enoylglutaryl-[acp] methyl ester + H2O (R10117, EC 4.2.1.59). Catalysed by 3-hydroxyacyl-[acyl-carrier-protein] dehydratase: KPNIH27_04440.
(5) Enoylglutaryl-[acp] methyl ester <=> Glutaryl-[acp] methyl ester. Enoylglutaryl-[acp] methyl ester + NADPH + H+ <=> Glutaryl-[acp] methyl ester + NADP+ (R10118, EC 1.3.1.10). Catalysed by enoyl-[acyl-carrier protein] reductase I: KPNIH27_10635.
(6) Glutaryl-[acp] methyl ester <=> 3-Ketopimeloyl-[acp] methyl ester. Glutaryl-[acp] methyl ester + Malonyl-[acyl-carrier protein] <=> 3-Ketopimeloyl-[acp] methyl ester + CO2 + Acyl-carrier protein (R10119, EC 2.3.1.179, 2.3.1.41). Catalysed by 3-oxoacyl-[acyl-carrier-protein] synthase I: KPNIH27_18070; 3-oxoacyl-[acyl-carrier-protein] synthase II: KPNIH27_09315, KPNIH27_13085.
(7) 3-Ketopimeloyl-[acp] methyl ester <=> 3-Hydroxypimeloyl-[acp] methyl ester. 3-Ketopimeloyl-[acp] methyl ester + NADPH + H+ <=> 3-Hydroxypimeloyl-[acp] methyl ester + NADP+ (R10120, EC 1.1.1.100). Catalysed by 3-oxoacyl-[acyl-carrier protein] reductase: KPNIH27_06745, fabG, KPNIH27_12775.
(8) 3-Hydroxypimeloyl-[acp] methyl ester <=> Enoylpimeloyl-[acp] methyl ester. 3-Hydroxypimeloyl-[acp] methyl ester <=> Enoylpimeloyl-[acp] methyl ester + H2O (R10121, EC 4.2.1.59). Catalysed by 3-hydroxyacyl-[acyl-carrier-protein] dehydratase: KPNIH27_04440.
(9) Enoylpimeloyl-[acp] methyl ester <=> Pimeloyl-[acyl-carrier protein] methyl ester. Enoylpimeloyl-[acp] methyl ester + NADPH + H+ <=> Pimeloyl-[acyl-carrier protein] methyl ester + NADP+ (R10122, EC 1.3.1.10). Catalysed by enoyl-[acyl-carrier protein] reductase I: KPNIH27_10635.
(10) Pimeloyl-[acyl-carrier protein] methyl ester <=> Pimeloyl-[acyl-carrier protein]. Pimeloyl-[acyl-carrier protein] methyl ester + H2O <=> Pimeloyl-[acyl-carrier protein] + Methanol (R09725, EC 3.1.1.85). Catalysed by pimeloyl-[acyl-carrier protein] methyl ester esterase: KPNIH27_23515.

## Riboflavin biosynthesis, plants and bacteria, GTP => riboflavin/FMN/FAD (module M00125, complete in this genome)
(1) GTP <=> 2,5-Diamino-6-(5-phospho-D-ribosylamino)pyrimidin-4(3H)-one. GTP + 4 H2O <=> Formate + 2,5-Diamino-6-(5-phospho-D-ribosylamino)pyrimidin-4(3H)-one + 2 Orthophosphate (R00425, EC 3.5.4.25). Catalysed by GTP cyclohydrolase II: ribA (KPNIH27_10580).
(2) 2,5-Diamino-6-(5-phospho-D-ribosylamino)pyrimidin-4(3H)-one <=> 5-Amino-6-(5'-phosphoribosylamino)uracil. 2,5-Diamino-6-(5-phospho-D-ribosylamino)pyrimidin-4(3H)-one + H2O <=> 5-Amino-6-(5'-phosphoribosylamino)uracil + Ammonia (R03459, EC 3.5.4.26). Catalysed by diaminohydroxyphosphoribosylaminopyrimidine deaminase / 5-amino-6-(5-phosphoribosylamino)uracil reductase: ribD (KPNIH27_05405).
(3) 5-Amino-6-(5'-phosphoribosylamino)uracil <=> 5-Amino-6-(5'-phospho-D-ribitylamino)uracil. 5-Amino-6-(5'-phospho-D-ribitylamino)uracil + NADP+ <=> 5-Amino-6-(5'-phosphoribosylamino)uracil + NADPH + H+ (R03458, EC 1.1.1.193). Catalysed by diaminohydroxyphosphoribosylaminopyrimidine deaminase / 5-amino-6-(5-phosphoribosylamino)uracil reductase: ribD.
(4) 5-Amino-6-(5'-phospho-D-ribitylamino)uracil <=> 5-Amino-6-(1-D-ribitylamino)uracil. 5-Amino-6-(5'-phospho-D-ribitylamino)uracil + H2O <=> 5-Amino-6-(1-D-ribitylamino)uracil + Orthophosphate (R07280, EC 3.1.3.104). Catalysed by FMN hydrolase / 5-amino-6-(5-phospho-D-ribitylamino)uracil phosphatase: KPNIH27_00860.
(5) New starting compound: D-Ribulose 5-phosphate <=> L-3,4-Dihydroxybutan-2-one 4-phosphate. D-Ribulose 5-phosphate <=> L-3,4-Dihydroxybutan-2-one 4-phosphate + Formate (R07281, EC 4.1.99.12). Catalysed by 3,4-dihydroxy 2-butanone 4-phosphate synthase: ribB (KPNIH27_21870).
(6) 5-Amino-6-(1-D-ribitylamino)uracil + L-3,4-Dihydroxybutan-2-one 4-phosphate <=> 6,7-Dimethyl-8-(D-ribityl)lumazine. 5-Amino-6-(1-D-ribitylamino)uracil + L-3,4-Dihydroxybutan-2-one 4-phosphate <=> 6,7-Dimethyl-8-(D-ribityl)lumazine + 2 H2O + Orthophosphate (R04457, EC 2.5.1.78). Catalysed by 6,7-dimethyl-8-ribityllumazine synthase: ribH (KPNIH27_05410).
(7) 6,7-Dimethyl-8-(D-ribityl)lumazine <=> Riboflavin. Reaction R00066.
(8) Riboflavin <=> FMN. ATP + Riboflavin <=> ADP + FMN (R00549, EC 2.7.1.26). Catalysed by riboflavin kinase / FMN adenylyltransferase: KPNIH27_03605.
(9) FMN <=> FAD. ATP + FMN <=> Diphosphate + FAD (R00161, EC 2.7.7.2). Catalysed by riboflavin kinase / FMN adenylyltransferase: KPNIH27_03605.

## Deoxyribonucleotide biosynthesis, ADP/GDP/CDP/UDP => dATP/dGTP/dCTP/dUTP (module M00053, complete in this genome)
(1) ADP <=> dADP. dADP + Thioredoxin disulfide + H2O <=> Thioredoxin + ADP (R02017, EC 1.17.4.1). Catalysed by ribonucleoside-diphosphate reductase alpha chain: KPNIH27_17720, KPNIH27_19685; ribonucleoside-diphosphate reductase beta chain: KPNIH27_17725, KPNIH27_19690.
(2) dADP <=> dATP. ATP + dADP <=> ADP + dATP (R01137, EC 2.7.4.6). Catalysed by nucleoside-diphosphate kinase: KPNIH27_18750.
(3) New starting compound: GDP <=> dGDP. dGDP + Thioredoxin disulfide + H2O <=> GDP + Thioredoxin (R02019, EC 1.17.4.1). Catalysed by ribonucleoside-diphosphate reductase alpha chain: KPNIH27_17720, KPNIH27_19685; ribonucleoside-diphosphate reductase beta chain: KPNIH27_17725, KPNIH27_19690.
(4) dGDP <=> dGTP. ATP + dGDP <=> ADP + dGTP (R01857, EC 2.7.4.6). Catalysed by nucleoside-diphosphate kinase: KPNIH27_18750.
(5) New starting compound: CDP <=> dCDP. dCDP + Thioredoxin disulfide + H2O <=> Thioredoxin + CDP (R02024, EC 1.17.4.1). Catalysed by ribonucleoside-diphosphate reductase alpha chain: KPNIH27_17720, KPNIH27_19685; ribonucleoside-diphosphate reductase beta chain: KPNIH27_17725, KPNIH27_19690.
(6) dCDP <=> dCTP. ATP + dCDP <=> ADP + dCTP (R02326, EC 2.7.4.6). Catalysed by nucleoside-diphosphate kinase: KPNIH27_18750.
(7) New starting compound: UDP <=> dUDP. dUDP + Thioredoxin disulfide + H2O <=> Thioredoxin + UDP (R02018, EC 1.17.4.1). Catalysed by ribonucleoside-diphosphate reductase alpha chain: KPNIH27_17720, KPNIH27_19685; ribonucleoside-diphosphate reductase beta chain: KPNIH27_17725, KPNIH27_19690.
(8) dUDP <=> dUTP. ATP + dUDP <=> ADP + dUTP (R02331, EC 2.7.4.6). Catalysed by nucleoside-diphosphate kinase: KPNIH27_18750.

## Gluconeogenesis, oxaloacetate => fructose-6P (module M00003, complete in this genome)
(1) Oxaloacetate <=> Phosphoenolpyruvate. ATP + Oxaloacetate <=> ADP + Phosphoenolpyruvate + CO2 (R00341, EC 4.1.1.49). Catalysed by phosphoenolpyruvate carboxykinase (ATP): KPNIH27_15925, KPNIH27_23465.
(2) Phosphoenolpyruvate <=> 2-Phospho-D-glycerate. Reaction R00658 (eno), as in step 9 of module M00001.
(3) 2-Phospho-D-glycerate <=> 3-Phospho-D-glycerate. Reaction R01518 (gpmA, KPNIH27_24420, KPNIH27_03480), as in step 8 of module M00001.
(4) 3-Phospho-D-glycerate <=> 3-Phospho-D-glyceroyl phosphate. Reaction R01512 (KPNIH27_21430), as in step 7 of module M00001.
(5) 3-Phospho-D-glyceroyl phosphate <=> D-Glyceraldehyde 3-phosphate. Reaction R01061 (KPNIH27_10185, KPNIH27_11720), as in step 6 of module M00001.
(6) D-Glyceraldehyde 3-phosphate <=> Glycerone phosphate. Reaction R01015 (KPNIH27_24715), as in step 5 of module M00001.
(7) Glycerone phosphate + D-Glyceraldehyde 3-phosphate <=> D-Fructose 1,6-bisphosphate. Reaction R01068 (KPNIH27_00270, KPNIH27_05315, KPNIH27_21425, KPNIH27_17240), as in step 4 of module M00001.
(8) D-Fructose 1,6-bisphosphate <=> D-Fructose 6-phosphate. D-Fructose 1,6-bisphosphate + H2O <=> D-Fructose 6-phosphate + Orthophosphate (R00762, EC 3.1.3.11). Catalysed by fructose-1,6-bisphosphatase II: KPNIH27_24695; fructose-1,6-bisphosphatase I: KPNIH27_02395.

## Heme biosynthesis, plants and bacteria, glutamate => heme (module M00121, complete in this genome)
(1) L-Glutamate <=> L-Glutamyl-tRNA(Glu). tRNA(Glu) + L-Glutamate + ATP <=> L-Glutamyl-tRNA(Glu) + Diphosphate + AMP (R05578, EC 6.1.1.17). Catalysed by glutamyl-tRNA synthetase: gltX (KPNIH27_18260).
(2) L-Glutamyl-tRNA(Glu) <=> (S)-4-Amino-5-oxopentanoate. L-Glutamyl-tRNA(Glu) + NADPH + H+ <=> (S)-4-Amino-5-oxopentanoate + tRNA(Glu) + NADP+ (R04109, EC 1.2.1.70). Catalysed by glutamyl-tRNA reductase: hemA (KPNIH27_15440).
(3) (S)-4-Amino-5-oxopentanoate <=> 5-Aminolevulinate. Reaction R02272.
(4) 5-Aminolevulinate <=> Porphobilinogen. 2 5-Aminolevulinate <=> Porphobilinogen + 2 H2O (R00036, EC 4.2.1.24). Catalysed by porphobilinogen synthase: KPNIH27_05145.
(5) Porphobilinogen <=> Hydroxymethylbilane. 4 Porphobilinogen + H2O <=> Hydroxymethylbilane + 4 Ammonia (R00084, EC 2.5.1.61). Catalysed by hydroxymethylbilane synthase: hemC (KPNIH27_00825).
(6) Hydroxymethylbilane <=> Uroporphyrinogen III. Hydroxymethylbilane <=> Uroporphyrinogen III + H2O (R03165, EC 4.2.1.75). Catalysed by uroporphyrinogen-III synthase: hemD (KPNIH27_00820).
(7) Uroporphyrinogen III <=> Coproporphyrinogen III. Uroporphyrinogen III <=> Coproporphyrinogen III + 4 CO2 (R03197, EC 4.1.1.37). Catalysed by uroporphyrinogen decarboxylase: hemE (KPNIH27_01205).
(8) Coproporphyrinogen III <=> Protoporphyrinogen IX. Coproporphyrinogen III + 2 S-Adenosyl-L-methionine <=> Protoporphyrinogen IX + 2 CO2 + 2 L-Methionine + 2 5'-Deoxyadenosine (R06895, EC 1.3.98.3). Catalysed by oxygen-independent coproporphyrinogen III oxidase: KPNIH27_00160.
(9) Protoporphyrinogen IX <=> Protoporphyrin. Protoporphyrinogen IX + 3 Quinone <=> Protoporphyrin + 3 Hydroquinone (R09489, EC 1.3.5.3). Catalysed by menaquinone-dependent protoporphyrinogen oxidase: hemG (KPNIH27_01035).
(10) Protoporphyrin <=> Heme. Reaction R00310.

## Benzoate degradation, benzoate => catechol / methylbenzoate => methylcatechol (module M00551, complete in this genome)
(1) Benzoate <=> (1R,6S)-1,6-Dihydroxycyclohexa-2,4-diene-1-carboxylate. Benzoate + NADH + H+ + Oxygen <=> (1R,6S)-1,6-Dihydroxycyclohexa-2,4-diene-1-carboxylate + NAD+ (R05621, EC 1.14.12.10). Catalysed by benzoate/toluate 1,2-dioxygenase subunit alpha: KPNIH27_13585; benzoate/toluate 1,2-dioxygenase subunit beta: KPNIH27_13580; benzoate/toluate 1,2-dioxygenase reductase component: KPNIH27_13575.
(2) (1R,6S)-1,6-Dihydroxycyclohexa-2,4-diene-1-carboxylate <=> Catechol. (1R,6S)-1,6-Dihydroxycyclohexa-2,4-diene-1-carboxylate + NAD+ <=> Catechol + NADH + CO2 + H+ (R00813, EC 1.3.1.25). Catalysed by dihydroxycyclohexadiene carboxylate dehydrogenase: benD (KPNIH27_13570).
(3) New starting compound: Toluate <=> cis-1,2-Dihydroxy-4-methylcyclohexa-3,5-diene-1-carboxylate. Toluate + Oxygen + NADH + H+ <=> cis-1,2-Dihydroxy-4-methylcyclohexa-3,5-diene-1-carboxylate + NAD+ (R05290, EC 1.14.12.-). Catalysed by benzoate/toluate 1,2-dioxygenase subunit alpha: KPNIH27_13585; benzoate/toluate 1,2-dioxygenase subunit beta: KPNIH27_13580; benzoate/toluate 1,2-dioxygenase reductase component: KPNIH27_13575.
(4) cis-1,2-Dihydroxy-4-methylcyclohexa-3,5-diene-1-carboxylate <=> 4-Methylcatechol. cis-1,2-Dihydroxy-4-methylcyclohexa-3,5-diene-1-carboxylate + NAD+ <=> 4-Methylcatechol + CO2 + NADH + H+ (R05292, EC 1.3.1.67). Catalysed by dihydroxycyclohexadiene carboxylate dehydrogenase: benD.
(5) New starting compound: o-Toluate <=> 1,2-Dihydroxy-6-methylcyclohexa-3,5-dienecarboxylate. o-Toluate + Oxygen + NADH + H+ <=> 1,2-Dihydroxy-6-methylcyclohexa-3,5-dienecarboxylate + NAD+ (R05428, EC 1.14.12.-). Catalysed by benzoate/toluate 1,2-dioxygenase subunit alpha: KPNIH27_13585; benzoate/toluate 1,2-dioxygenase subunit beta: KPNIH27_13580; benzoate/toluate 1,2-dioxygenase reductase component: KPNIH27_13575.
(6) 1,2-Dihydroxy-6-methylcyclohexa-3,5-dienecarboxylate <=> 2,3-Dihydroxytoluene. 1,2-Dihydroxy-6-methylcyclohexa-3,5-dienecarboxylate + NAD+ <=> 2,3-Dihydroxytoluene + NADH + CO2 + H+ (R05314, EC 1.3.1.68). Catalysed by dihydroxycyclohexadiene carboxylate dehydrogenase: benD.
(7) New starting compound: m-Methylbenzoate <=> 1,6-Dihydroxy-5-methylcyclohexa-2,4-dienecarboxylate. m-Methylbenzoate + NADH + Oxygen + H+ <=> 1,6-Dihydroxy-5-methylcyclohexa-2,4-dienecarboxylate + NAD+ (R05665, EC 1.14.12.-). Catalysed by benzoate/toluate 1,2-dioxygenase subunit alpha: KPNIH27_13585; benzoate/toluate 1,2-dioxygenase subunit beta: KPNIH27_13580; benzoate/toluate 1,2-dioxygenase reductase component: KPNIH27_13575.
(8) 1,6-Dihydroxy-5-methylcyclohexa-2,4-dienecarboxylate <=> 2,3-Dihydroxytoluene. 1,6-Dihydroxy-5-methylcyclohexa-2,4-dienecarboxylate + NAD+ <=> 2,3-Dihydroxytoluene + CO2 + NADH + H+ (R05309, EC 1.3.1.-). Catalysed by dihydroxycyclohexadiene carboxylate dehydrogenase: benD.

## PreQ1 biosynthesis, GTP => 7-Aminomethyl-7-deazaguanine (module M00988, complete in this genome)
(1) GTP <=> Formamidopyrimidine nucleoside triphosphate. Reaction R00428 (folE), as in step 1 of module M00126.
(2) Formamidopyrimidine nucleoside triphosphate <=> 2,5-Diaminopyrimidine nucleoside triphosphate. Reaction R05046 (folE), as in step 2 of module M00126.
(3) 2,5-Diaminopyrimidine nucleoside triphosphate <=> 2,5-Diamino-6-(5'-triphosphoryl-3',4'-trihydroxy-2'-oxopentyl)-amino-4-oxopyrimidine. Reaction R05048 (folE), as in step 3 of module M00126.
(4) 2,5-Diamino-6-(5'-triphosphoryl-3',4'-trihydroxy-2'-oxopentyl)-amino-4-oxopyrimidine <=> 7,8-Dihydroneopterin 3'-triphosphate. Reaction R04639 (folE), as in step 4 of module M00126.
(5) 7,8-Dihydroneopterin 3'-triphosphate <=> 6-Carboxy-5,6,7,8-tetrahydropterin. 7,8-Dihydroneopterin 3'-triphosphate + H2O <=> 6-Carboxy-5,6,7,8-tetrahydropterin + Acetaldehyde + Triphosphate (R09959, EC 4.1.2.50). Catalysed by 6-pyruvoyltetrahydropterin/6-carboxytetrahydropterin synthase: KPNIH27_20315.
(6) 6-Carboxy-5,6,7,8-tetrahydropterin <=> 7-Carboxy-7-carbaguanine. 6-Carboxy-5,6,7,8-tetrahydropterin <=> 7-Carboxy-7-carbaguanine + Ammonia (R10002, EC 4.3.99.3). Catalysed by 7-carboxy-7-deazaguanine synthase: KPNIH27_20320.
(7) 7-Carboxy-7-carbaguanine <=> 7-Cyano-7-carbaguanine. 2 ATP + Ammonia + 7-Carboxy-7-carbaguanine <=> 2 AMP + 2 Diphosphate + 7-Cyano-7-carbaguanine (R09978, EC 6.3.4.20). Catalysed by 7-cyano-7-deazaguanine synthase: KPNIH27_05610.
(8) 7-Cyano-7-carbaguanine <=> 7-Aminomethyl-7-carbaguanine. 7-Aminomethyl-7-carbaguanine + 2 NADP+ <=> 7-Cyano-7-carbaguanine + 2 NADPH + 2 H+ (R07605, EC 1.7.1.13). Catalysed by 7-cyano-7-deazaguanine reductase: queF (KPNIH27_20400).

## Histidine biosynthesis, PRPP => histidine (module M00026, complete in this genome)
(1) 5-Phospho-alpha-D-ribose 1-diphosphate <=> 1-(5-Phospho-D-ribosyl)-ATP. 1-(5-Phospho-D-ribosyl)-ATP + Diphosphate <=> ATP + 5-Phospho-alpha-D-ribose 1-diphosphate (R01071, EC 2.4.2.17). Catalysed by ATP phosphoribosyltransferase: hisG (KPNIH27_16920).
(2) 1-(5-Phospho-D-ribosyl)-ATP <=> Phosphoribosyl-AMP. Reaction R04035.
(3) Phosphoribosyl-AMP <=> 5-(5-Phospho-D-ribosylaminoformimino)-1-(5-phosphoribosyl)-imidazole-4-carboxamide. Reaction R04037.
(4) 5-(5-Phospho-D-ribosylaminoformimino)-1-(5-phosphoribosyl)-imidazole-4-carboxamide <=> N-(5'-Phospho-D-1'-ribulosylformimino)-5-amino-1-(5''-phospho-D-ribosyl)-4-imidazolecarboxamide (R04640, EC 5.3.1.16). Catalysed by phosphoribosylformimino-5-aminoimidazole carboxamide ribotide isomerase: KPNIH27_16945.
(5) N-(5'-Phospho-D-1'-ribulosylformimino)-5-amino-1-(5''-phospho-D-ribosyl)-4-imidazolecarboxamide <=> D-erythro-1-(Imidazol-4-yl)glycerol 3-phosphate. N-(5'-Phospho-D-1'-ribulosylformimino)-5-amino-1-(5''-phospho-D-ribosyl)-4-imidazolecarboxamide + L-Glutamine <=> D-erythro-1-(Imidazol-4-yl)glycerol 3-phosphate + 1-(5'-Phosphoribosyl)-5-amino-4-imidazolecarboxamide + L-Glutamate (R04558, EC 4.3.2.10). Catalysed by imidazole glycerol-phosphate synthase subunit HisH: hisH (KPNIH27_16940).
(6) D-erythro-1-(Imidazol-4-yl)glycerol 3-phosphate <=> 3-(Imidazol-4-yl)-2-oxopropyl phosphate. Reaction R03457.
(7) 3-(Imidazol-4-yl)-2-oxopropyl phosphate <=> L-Histidinol phosphate. L-Histidinol phosphate + 2-Oxoglutarate <=> 3-(Imidazol-4-yl)-2-oxopropyl phosphate + L-Glutamate (R03243, EC 2.6.1.9). Catalysed by histidinol-phosphate aminotransferase: KPNIH27_16930, KPNIH27_29495.
(8) L-Histidinol phosphate <=> L-Histidinol. Reaction R03013.
(9) L-Histidinol <=> L-Histidinal. L-Histidinol + NAD+ <=> L-Histidinal + NADH + H+ (R03012, EC 1.1.1.23). Catalysed by histidinol dehydrogenase: hisD (KPNIH27_16925).
(10) L-Histidinal <=> L-Histidine. L-Histidinal + H2O + NAD+ <=> L-Histidine + NADH + H+ (R01163, EC 1.1.1.23). Catalysed by histidinol dehydrogenase: hisD.

## De novo pyrimidine biosynthesis, glutamine (+ PRPP) => UMP (module M00051, complete in this genome)
(1) L-Glutamine <=> Carbamoyl phosphate. 2 ATP + L-Glutamine + HCO3- + H2O <=> 2 ADP + Orthophosphate + L-Glutamate + Carbamoyl phosphate (R00575, EC 6.3.5.5). Catalysed by carbamoyl-phosphate synthase large subunit: carB (KPNIH27_03665); carbamoyl-phosphate synthase small subunit: KPNIH27_03660.
(2) Carbamoyl phosphate <=> N-Carbamoyl-L-aspartate. Carbamoyl phosphate + L-Aspartate <=> Orthophosphate + N-Carbamoyl-L-aspartate (R01397, EC 2.1.3.2). Catalysed by aspartate carbamoyltransferase catalytic subunit: KPNIH27_02550; aspartate carbamoyltransferase regulatory subunit: KPNIH27_02545.
(3) N-Carbamoyl-L-aspartate <=> (S)-Dihydroorotate. (S)-Dihydroorotate + H2O <=> N-Carbamoyl-L-aspartate (R01993, EC 3.5.2.3). Catalysed by dihydroorotase: KPNIH27_02455, KPNIH27_09220.
(4) (S)-Dihydroorotate <=> Orotate. (S)-Dihydroorotate + Quinone <=> Orotate + Hydroquinone (R01868, EC 1.3.5.2). Catalysed by dihydroorotate dehydrogenase: KPNIH27_08745.
(5) Orotate + 5-Phospho-alpha-D-ribose 1-diphosphate <=> Orotidine 5'-phosphate. Orotidine 5'-phosphate + Diphosphate <=> Orotate + 5-Phospho-alpha-D-ribose 1-diphosphate (R01870, EC 2.4.2.10). Catalysed by orotate phosphoribosyltransferase: pyrE (KPNIH27_24560).
(6) Orotidine 5'-phosphate <=> UMP. Orotidine 5'-phosphate <=> UMP + CO2 (R00965, EC 4.1.1.23). Catalysed by orotidine-5'-phosphate decarboxylase: KPNIH27_10600.

## KDO2-lipid A biosynthesis, Raetz pathway, LpxL-LpxM type (module M00060, complete in this genome)
(1) UDP-N-acetyl-alpha-D-glucosamine <=> UDP-3-O-(3-hydroxytetradecanoyl)-N-acetylglucosamine. (3R)-3-Hydroxytetradecanoyl-[acyl-carrier protein] + UDP-N-acetyl-alpha-D-glucosamine <=> Acyl-carrier protein + UDP-3-O-(3-hydroxytetradecanoyl)-N-acetylglucosamine (R04567, EC 2.3.1.129). Catalysed by UDP-N-acetylglucosamine acyltransferase: KPNIH27_04445.
(2) UDP-3-O-(3-hydroxytetradecanoyl)-N-acetylglucosamine <=> UDP-3-O-(3-hydroxytetradecanoyl)-D-glucosamine. UDP-3-O-(3-hydroxytetradecanoyl)-N-acetylglucosamine + H2O <=> UDP-3-O-(3-hydroxytetradecanoyl)-D-glucosamine + Acetate (R04587, EC 3.5.1.108). Catalysed by UDP-3-O-[3-hydroxymyristoyl] N-acetylglucosamine deacetylase: lpxC (KPNIH27_03960).
(3) UDP-3-O-(3-hydroxytetradecanoyl)-D-glucosamine <=> UDP-2,3-bis(3-hydroxytetradecanoyl)glucosamine. UDP-3-O-(3-hydroxytetradecanoyl)-D-glucosamine + (3R)-3-Hydroxytetradecanoyl-[acyl-carrier protein] <=> UDP-2,3-bis(3-hydroxytetradecanoyl)glucosamine + Acyl-carrier protein (R04550, EC 2.3.1.191). Catalysed by UDP-3-O-[3-hydroxymyristoyl] glucosamine N-acyltransferase: lpxD (KPNIH27_04435).
(4) UDP-2,3-bis(3-hydroxytetradecanoyl)glucosamine <=> Lipid X. Reaction R04549.
(5) UDP-2,3-bis(3-hydroxytetradecanoyl)glucosamine + Lipid X <=> Lipid A disaccharide. UDP-2,3-bis(3-hydroxytetradecanoyl)glucosamine + Lipid X <=> UDP + Lipid A disaccharide (R04606, EC 2.4.1.182). Catalysed by lipid-A-disaccharide synthase: lpxB (KPNIH27_04450).
(6) Lipid A disaccharide <=> 2,3,2'3'-Tetrakis(3-hydroxytetradecanoyl)-D-glucosaminyl-1,6-beta-D-glucosamine 1,4'-bisphosphate. ATP + Lipid A disaccharide <=> ADP + 2,3,2'3'-Tetrakis(3-hydroxytetradecanoyl)-D-glucosaminyl-1,6-beta-D-glucosamine 1,4'-bisphosphate (R04657, EC 2.7.1.130). Catalysed by tetraacyldisaccharide 4'-kinase: lpxK (KPNIH27_08605).
(7) 2,3,2'3'-Tetrakis(3-hydroxytetradecanoyl)-D-glucosaminyl-1,6-beta-D-glucosamine 1,4'-bisphosphate <=> 3-Deoxy-D-manno-octulosonyl-lipid IV(A). Reaction R04658.
(8) 3-Deoxy-D-manno-octulosonyl-lipid IV(A) <=> KDO2-lipid IVA. Reaction R05074.
(9) KDO2-lipid IVA <=> Lauroyl-KDO2-lipid IV(A). Reaction R05146.
(10) Lauroyl-KDO2-lipid IV(A) <=> KDO2-lipid A. Tetradecanoyl-[acp] + Lauroyl-KDO2-lipid IV(A) <=> KDO2-lipid A + Acyl-carrier protein (R05075, EC 2.3.1.243). Catalysed by lauroyl-Kdo2-lipid IVA myristoyltransferase: KPNIH27_16365.

## Glyoxylate cycle (module M00012, complete in this genome)
(1) Acetyl-CoA + Oxaloacetate <=> Citrate. Reaction R00351 (gltA), as in step 1 of module M00009.
(2) Citrate <=> cis-Aconitate. Reaction R01325 (KPNIH27_04085, KPNIH27_10575), as in step 2 of module M00009.
(3) cis-Aconitate <=> Isocitrate. Reaction R01900 (KPNIH27_04085, KPNIH27_10575), as in step 2 of module M00009.
(4) Isocitrate <=> Glyoxylate. Isocitrate <=> Succinate + Glyoxylate (R00479, EC 4.1.3.1). Catalysed by isocitrate/methylisocitrate lyase: KPNIH27_01295.
(5) Acetyl-CoA + Glyoxylate <=> (S)-Malate. (S)-Malate + CoA <=> Acetyl-CoA + H2O + Glyoxylate (R00472, EC 2.3.3.9). Catalysed by malate synthase: KPNIH27_01290.
(6) (S)-Malate <=> Oxaloacetate. Reaction R00342 (KPNIH27_22815), as in step 10 of module M00009.

## Threonine biosynthesis, aspartate => homoserine => threonine (module M00018, complete in this genome)
(1) L-Aspartate <=> 4-Phospho-L-aspartate. ATP + L-Aspartate <=> ADP + 4-Phospho-L-aspartate (R00480, EC 2.7.2.4). Catalysed by aspartate kinase: KPNIH27_01340; bifunctional aspartokinase / homoserine dehydrogenase 1: thrA (KPNIH27_03520); bifunctional aspartokinase / homoserine dehydrogenase 2: metL (KPNIH27_00465).
(2) 4-Phospho-L-aspartate <=> L-Aspartate 4-semialdehyde. L-Aspartate 4-semialdehyde + Orthophosphate + NADP+ <=> 4-Phospho-L-aspartate + NADPH + H+ (R02291, EC 1.2.1.11). Catalysed by aspartate-semialdehyde dehydrogenase: KPNIH27_13075, KPNIH27_23605.
(3) L-Aspartate 4-semialdehyde <=> L-Homoserine. L-Homoserine + NAD+ <=> L-Aspartate 4-semialdehyde + NADH + H+ (R01773, EC 1.1.1.3). Catalysed by bifunctional aspartokinase / homoserine dehydrogenase 1: thrA; bifunctional aspartokinase / homoserine dehydrogenase 2: metL. Alternatively: L-Homoserine + NADP+ <=> L-Aspartate 4-semialdehyde + NADPH + H+ (R01775, EC 1.1.1.3). Catalysed by bifunctional aspartokinase / homoserine dehydrogenase 1: thrA; bifunctional aspartokinase / homoserine dehydrogenase 2: metL.
(4) L-Homoserine <=> O-Phospho-L-homoserine. ATP + L-Homoserine <=> ADP + O-Phospho-L-homoserine (R01771, EC 2.7.1.39). Catalysed by homoserine kinase: KPNIH27_03525.
(5) O-Phospho-L-homoserine <=> L-Threonine. O-Phospho-L-homoserine + H2O <=> L-Threonine + Orthophosphate (R01466, EC 4.2.3.1). Catalysed by threonine synthase: KPNIH27_03530.

## Cobalamin biosynthesis, cobyrinate a,c-diamide => cobalamin (module M00122, complete in this genome)
(1) Cob(II)yrinate a,c diamide <=> Adenosyl cobyrinate a,c diamide. Reaction R12184.
(2) Adenosyl cobyrinate a,c diamide <=> Adenosyl cobyrinate hexaamide. Adenosyl cobyrinate a,c diamide + 4 L-Glutamine + 4 ATP + 4 H2O <=> Adenosyl cobyrinate hexaamide + 4 L-Glutamate + 4 Orthophosphate + 4 ADP (R05225, EC 6.3.5.10). Catalysed by adenosylcobyric acid synthase: KPNIH27_20575.
(3) Adenosyl cobyrinate hexaamide <=> Adenosyl cobinamide. Reaction R07302.
(4) Adenosyl cobinamide <=> Adenosyl cobinamide phosphate. Adenosyl cobinamide + ATP <=> Adenosyl cobinamide phosphate + ADP (R05221, EC 2.7.1.156). Catalysed by adenosylcobinamide kinase / adenosylcobinamide-phosphate guanylyltransferase: cobU (KPNIH27_20570). Alternatively: Adenosyl cobinamide + GTP <=> Adenosyl cobinamide phosphate + GDP (R06558, EC 2.7.1.156). Catalysed by adenosylcobinamide kinase / adenosylcobinamide-phosphate guanylyltransferase: cobU.
(5) Adenosyl cobinamide phosphate <=> Adenosine-GDP-cobinamide. Adenosyl cobinamide phosphate + GTP <=> Adenosine-GDP-cobinamide + Diphosphate (R05222, EC 2.7.7.62). Catalysed by adenosylcobinamide kinase / adenosylcobinamide-phosphate guanylyltransferase: cobU.
(6) New starting compound: Dimethylbenzimidazole <=> N1-(5-Phospho-alpha-D-ribosyl)-5,6-dimethylbenzimidazole. Nicotinate D-ribonucleotide + Dimethylbenzimidazole <=> Nicotinate + N1-(5-Phospho-alpha-D-ribosyl)-5,6-dimethylbenzimidazole + H+ (R04148, EC 2.4.2.21). Catalysed by nicotinate-nucleotide--dimethylbenzimidazole phosphoribosyltransferase: cobT (KPNIH27_16855), cobT (KPNIH27_20565).
(7) N1-(5-Phospho-alpha-D-ribosyl)-5,6-dimethylbenzimidazole <=> alpha-Ribazole. Reaction R04594.
(8) Adenosine-GDP-cobinamide + alpha-Ribazole <=> Cobamide coenzyme. Cobamide coenzyme + GMP <=> Adenosine-GDP-cobinamide + alpha-Ribazole (R05223, EC 2.7.8.26). Catalysed by adenosylcobinamide-GDP ribazoletransferase: cobS (KPNIH27_16860).

## Pyrimidine deoxyribonucleotide biosynthesis, UDP => dTTP (module M00938, complete in this genome)
(1) UDP <=> dUDP. Reaction R02018 (KPNIH27_17720, KPNIH27_19685, KPNIH27_17725, KPNIH27_19690), as in step 7 of module M00053.
(2) dUDP <=> dUTP. Reaction R02331 (KPNIH27_18750), as in step 8 of module M00053.
(3) dUTP <=> dUMP. dUTP + H2O <=> dUMP + Diphosphate (R02100, EC 3.6.1.23). Catalysed by dUTP diphosphatase: KPNIH27_24545.
(4) dUMP <=> dTMP. dUMP + 5,10-Methylenetetrahydrofolate <=> Dihydrofolate + dTMP (R02101, EC 2.1.1.45). Catalysed by thymidylate synthase: KPNIH27_20835.
(5) dTMP <=> dTDP. ATP + dTMP <=> ADP + dTDP (R02094, EC 2.7.4.9). Catalysed by dTMP kinase: KPNIH27_09330.
(6) dTDP <=> dTTP. ATP + dTDP <=> ADP + dTTP (R02093, EC 2.7.4.6). Catalysed by nucleoside-diphosphate kinase: KPNIH27_18750.

## UDP-MurNAc biosynthesis, Fru-6P => UDP-MurNAc (module M00995, complete in this genome)
(1) D-Fructose 6-phosphate <=> D-Glucosamine 6-phosphate. L-Glutamine + D-Fructose 6-phosphate <=> L-Glutamate + D-Glucosamine 6-phosphate (R00768, EC 2.6.1.16). Catalysed by glutamine---fructose-6-phosphate transaminase (isomerizing): KPNIH27_25345.
